Organism: Bos taurus
Category: Metabolic

## Summary
A triglyceride (TG, triacylglycerol, TAG, or triacylglyceride) is an ester derived from glycerol and three fatty acids. Triglycerides are the main constituents of body fat in humans and other animals, as well as vegetable fat. They are also present in the blood to enable the bidirectional transference of adipose fat and blood glucose from the liver, and are a major component of human skin oils (Wikipedia). De novo biosynthesis of triglycerides is also known as the phosphatidic acid pathway, and it is mainly associated with the liver and adipose tissue. All membrane-localized enzymes are coloured dark green in the image. First, dihydroxyacetone phosphate (or glycerone phosphate) from glycolysis is used by the cytosolic enzyme glycerol-3-phosphate dehydrogenase [NAD(+)] to synthesize sn-glycerol 3-phosphate. Second, the mitochondrial outer membrane enzyme glycerol-3-phosphate acyltransferase esterifies an acyl-group to the sn-1 position of sn-glycerol 3-phosphate to form 1-acyl-sn-glycerol 3-phosphate (lysophosphatidic acid or LPA). The next three steps are localized to the endoplasmic reticulum membrane. The enzyme 1-acyl-sn-glycerol-3-phosphate acyltransferase converts LPA into phosphatidic acid (1,2-diacyl-sn-glycerol 3-phosphate) by esterifying an acyl-group to the sn-2 position of the glycerol backbone. Next, magnesium-dependent phosphatidate phosphatase catalyzes the conversion of phosphatidic acid into diacylglycerol. Last, the enzyme diacylglycerol O-acyltransferase synthesizes triacylglycerol from diacylglycerol and a fatty acyl-CoA.

## Reactions and transport
1. NADH + Dihydroxyacetone phosphate + Hydrogen Ion => NAD + Glycerol 3-phosphate; enzyme: Glycerol-3-phosphate dehydrogenase [NAD(+)], cytoplasmic (GPD1)
2. Palmityl-CoA + Glycerol 3-phosphate => Coenzyme A + LPA(16:0/0:0); enzyme: Dihydroxyacetone phosphate acyltransferase (GNPAT)
3. Transport: LPA(16:0/0:0) [Mitochondrial Outer Membrane] => LPA(16:0/0:0) [Endoplasmic Reticulum Membrane]
4. Stearoyl-CoA + LPA(16:0/0:0) => Coenzyme A + PA(16:0/18:0); enzyme: 1-acyl-sn-glycerol-3-phosphate acyltransferase alpha (AGPAT1)
5. Water + PA(16:0/18:0) => DG(16:0/18:0/0:0) + Phosphate; enzyme: Lipin 1 (LPIN1)
6. Linoleoyl-CoA + DG(16:0/18:0/0:0) => Coenzyme A + TG(16:0/18:0/18:2(9Z,12Z))[iso6]; enzyme: Diacylglycerol O-acyltransferase 1 (DGAT1)

## Linked pathways
Glycolysis via Dihydroxyacetone phosphate

## Proteins
Glycerol-3-phosphate dehydrogenase [NAD(+)], cytoplasmic (GPD1, Q5EA88); Dihydroxyacetone phosphate acyltransferase (GNPAT, A4IF87); Lipin 1 (LPIN1, E1BPE8); Diacylglycerol O-acyltransferase 1 (DGAT1, Q8MK44); 1-acyl-sn-glycerol-3-phosphate acyltransferase alpha (AGPAT1, Q95JH2)

## Metabolites
Coenzyme A; DG(16:0/18:0/0:0); Dihydroxyacetone phosphate; Glycerol 3-phosphate; Hydrogen Ion; LPA(16:0/0:0); Linoleoyl-CoA; NAD; NADH; PA(16:0/18:0); Palmityl-CoA; Phosphate; Stearoyl-CoA; TG(16:0/18:0/18:2(9Z,12Z))[iso6]; Water

Pathway: De Novo Triacylglycerol Biosynthesis TG(16:0/18:0/18:2(9Z,12Z)) (SMP0073925, PW074941)